O-glycan degradation in Enterococcus faecalis ATCC 4200
Subsystem of AGORA2 Enterococcus faecalis ATCC 4200, a genome-scale metabolic model of Enterococcus faecalis ATCC 4200, version 2.01. It holds 5 reactions and 6 genes.

- CMP-N-acetyl-beta-neuraminate(2-) + ganglioside GM1 ⇌ CMP + GD1b + H+ in the cytosol. GD1b synthase, encoded by EFDG_RS11975.
- N-Acetyl-D-galactosaminyl-1,4-beta-N-acetylneuraminyl-2,3-alpha-D- galactosyl-1,4-beta-D-glucosylceramide + CMP-N-acetyl-beta-neuraminate(2-) ⇌ CMP + GD2 + H+ in the cytosol. GD2 synthase, encoded by EFDG_RS11975.
- CMP-N-acetyl-beta-neuraminate(2-) + GT1a ⇌ CMP + GQ1 + H+ in the cytosol. GQ1 synthase, encoded by EFDG_RS11975.
- CMP-N-acetyl-beta-neuraminate(2-) + N-acetylneuraminosyl-D-galactosyl-N-acetyl-D-galactosaminyl-(N-acetylneuraminosyl)-D-galactosyl-D-glucosylceramide dianion ⇌ CMP + GT1b + H+ in the cytosol. GT1b synthase, encoded by EFDG_RS11975.
- GT1b + H2O → N-acetylneuraminate + GD1b in the cytosol. Sialidase, Cytosol (Neu2), encoded by EFDG_RS18005 or WP_010710169.1 or EFDG_RS12160 or EFDG_RS16595 or EFDG_RS16570.